One subsystem of R_gnavus (DriesClose/Validation-PaRMMoSaHN), a genome-scale metabolic model of an organism or community that the file does not name: 5 reactions and 2 genes.

1. D-Glucitol:NAD+ 2-oxidoreductase, EC 1.1.1.14
   NAD + Sorbitol <-> H+ + NADH + D-Fructose  (cytosol)
   Genes: BPNJPA_12310

2. ATP:D-fructose 6-phosphotransferase, EC 2.7.1.4
   ATP + D-Fructose -> H+ + ADP + D-fructose-6-phosphate  (cytosol)
   Genes: BPNJPA_13445

3. ATP:D-fructose 6-phosphotransferase, EC 2.7.1.4
   ATP + D-Fructose -> H+ + ADP + 6-O-phosphonato-beta-D-fructofuranose  (cytosol)
   Genes: BPNJPA_13445

4. L-iditol:NAD+ 2-oxidoreductase, EC 1.1.1.14
   NAD + L-Iditol <-> H+ + NADH + L-Sorbose  (cytosol)
   Genes: BPNJPA_12310

5. ATP:D-fructose 6-phosphotransferase, EC 2.7.1.4
   ATP + FRUCTOSE -> H+ + ADP + 6-O-phosphonato-beta-D-fructofuranose  (cytosol)
   Genes: BPNJPA_13445

Genes: BPNJPA_13445, BPNJPA_12310

Subsystem: D-sorbitol degradation I